Organism: Homo sapiens
Category: Metabolic

## Description
A triglyceride (TG, triacylglycerol, TAG, or triacylglyceride) is an ester derived from glycerol and three fatty acids. Triglycerides are the main constituents of body fat in humans and other animals, as well as vegetable fat. They are also present in the blood to enable the bidirectional transference of adipose fat and blood glucose from the liver, and are a major component of human skin oils. (Wikipedia) De novo biosynthesis of triglycerides is also known as the phosphatidic acid pathway, and it is mainly associated with the liver and adipose tissue. All membrane-localized enzymes are coloured dark green in the image. First, dihydroxyacetone phosphate (or glycerone phosphate) from glycolysis is used by the cytosolic enzyme glycerol-3-phosphate dehydrogenase [NAD(+)] to synthesize sn-glycerol 3-phosphate. Second, the mitochondrial outer membrane enzyme glycerol-3-phosphate acyltransferase esterifies an acyl-group to the sn-1 position of sn-glycerol 3-phosphate to form 1-acyl-sn-glycerol 3-phosphate (lysophosphatidic acid or LPA). The next three steps are localized to the endoplasmic reticulum membrane. The enzyme 1-acyl-sn-glycerol-3-phosphate acyltransferase converts LPA into phosphatidic acid (1,2-diacyl-sn-glycerol 3-phosphate) by esterifying an acyl-group to the sn-2 position of the glycerol backbone. Next, magnesium-dependent phosphatidate phosphatase catalyzes the conversion of phosphatidic acid into diacylglycerol. Last, the enzyme diacylglycerol O-acyltransferase synthesizes triacylglycerol from diacylglycerol and a fatty acyl-CoA.

## Proteins
Glycerol-3-phosphate acyltransferase 1, mitochondrial (GPAM, Q9HCL2); Glycerol-3-phosphate dehydrogenase [NAD(+)], cytoplasmic (GPD1, P21695); 1-acyl-sn-glycerol-3-phosphate acyltransferase alpha (AGPAT1, Q99943); Diacylglycerol O-acyltransferase 1 (DGAT1, O75907); Phosphatidate phosphatase LPIN1 (LPIN1, Q14693)

## Metabolites
Coenzyme A; DG(i-22:0/i-19:0/0:0); Dihydroxyacetone phosphate; Glycerol 3-phosphate; Hydrogen Ion; Isodocosanoyl-CoA; Isononadecanoyl-CoA; LPA(i-22:0/0:0); NAD; NADH; PA(i-22:0/i-19:0); Phosphate; TG(i-22:0/i-19:0/13:0); Tridecanoyl-CoA; Water

## Reactions and transport
1. NADH + Dihydroxyacetone phosphate + Hydrogen Ion => NAD + Glycerol 3-phosphate; catalysed by Glycerol-3-phosphate dehydrogenase [NAD(+)], cytoplasmic (GPD1)
2. Isodocosanoyl-CoA + Glycerol 3-phosphate => Coenzyme A + LPA(i-22:0/0:0); catalysed by Glycerol-3-phosphate acyltransferase 1, mitochondrial (GPAM)
3. LPA(i-22:0/0:0) + Isononadecanoyl-CoA => Coenzyme A + PA(i-22:0/i-19:0); catalysed by 1-acyl-sn-glycerol-3-phosphate acyltransferase alpha (AGPAT1)
4. PA(i-22:0/i-19:0) + Water => DG(i-22:0/i-19:0/0:0) + Phosphate; catalysed by Phosphatidate phosphatase LPIN1 (LPIN1)
5. DG(i-22:0/i-19:0/0:0) + Tridecanoyl-CoA => Coenzyme A + TG(i-22:0/i-19:0/13:0); catalysed by Diacylglycerol O-acyltransferase 1 (DGAT1)

## Linked pathways
Glycolysis via Dihydroxyacetone phosphate

## References
PMID 18238778, PMID 21873652, PMID 16214399, PMID 8944226, PMID 24549054, PMID 7772607, PMID 14702039, PMID 17974005

Pathway: De Novo Triacylglycerol Biosynthesis TG(i-22:0/i-19:0/13:0) (SMP0042306, PW043210)